Pentose and glucuronate interconversions in Pseudomonas aeruginosa PAO1
Subsystem of genome-scale metabolic model for Pseudomonas aeruginosa PAO1 (medeirosfilho1/Integration-paeruginosa), a genome-scale metabolic model of Pseudomonas aeruginosa PAO1. It holds 3 reactions and 16 genes.

reaction | equation | compartment | EC | gene rule | PMID
UDPglucose:NAD+ oxidoreductase | H2O + 2 NAD + UDP-glucose -> 2 NADH + 3 H+ + UDPglucuronate | cytosol | 1.1.1.22 | (PA2022) or (PA3559) | -
ATP:D-xylulose 5-phosphotransferase | ATP + D-Lyxulose -> ADP + D-Xylulose5-phosphate | cytosol | 2.7.1.17 | mtlY | -
2,5-Dioxopentanoate:NADP+ 5-oxidoreductase (cytoplasm) | H2O + NADP + 2,5-Dioxopentanoate -> NADPH + 2-Oxoglutarate + 2 H+ | cytosol | 1.2.1.26, 1.2.1.3 | (PA0219) or (PA0366) or (PA0747) or (PA1027) or (PA1601) or (PA2125) or (PA2217) or (PA2378) or (PA3504) or (PA4073) or (PA4189) or (PA4899) or (PA5312) | -

Genes: PA2022, PA3559, mtlY, PA0219, PA0366, PA0747, PA1027, PA1601, PA2125, PA2217, PA2378, PA3504, PA4073, PA4189, PA4899, PA5312